One subsystem of AGORA2 Staphylococcus aureus KLT6, a genome-scale metabolic model of Staphylococcus aureus KLT6, version 2.01: 7 reactions and 9 genes.

- Formate + Nicotinamide adenine dinucleotide -> Carbon dioxide + Nicotinamide adenine dinucleotide - reduced in the cytosol. Formate Dehydrogenase (EC 1.2.1.2), encoded by H059_RS1000000220255 or H059_RS1000000210285 or H059_RS1000000220105.
- Carbon dioxide + glycolaldehyde -> proton + 3-hydroxypyruvate in the cytosol. Glycoaldehyde:CO2 ligase (EC 4.1.1.40), no gene assigned.
- Oxidized ferredoxin + 2 L-glutamate <-> 2-Oxoglutarate + Reduced ferredoxin + L-glutamine in the cytosol. glu-L[c]:ferredoxin oxidoreductase (transaminating) (EC 1.4.7.1), encoded by H059_RS1000000221065.
- glyoxylate + Water + Nicotinamide adenine dinucleotide -> 2 proton + Nicotinamide adenine dinucleotide - reduced + oxalate(2-) in the cytosol. Glyoxylate Oxidase, encoded by H059_RS1000000219355 or H059_RS1000000218750.
- glyoxylate + proton + Nicotinamide adenine dinucleotide - reduced -> glycolate + Nicotinamide adenine dinucleotide in the cytosol. Glycolate dehydrogenase (NAD) (EC 1.1.1.26), encoded by (H059_RS1000000220230 or H059_RS1000000213670) and (H059_RS1000000213670 or H059_RS1000000220230).
- glyoxylate + proton + Nicotinamide adenine dinucleotide phosphate - reduced -> glycolate + Nicotinamide adenine dinucleotide phosphate in the cytosol. Glycolate Dehydrogenase (NADP) (EC 1.1.1.79), encoded by (H059_RS1000000220230 or H059_RS1000000213670) and (H059_RS1000000220230 or H059_RS1000000213670).
- 2-phosphonatoglycolate(3-) + Water -> glycolate + hydrogenphosphate in the cytosol. Phosphoglycolate Phosphatase (EC 3.1.3.18), encoded by H059_RS1000000220305.

Subsystem: Glyoxylate and dicarboxylate metabolism